Purine synthesis in Staphylococcus aureus M1199
Subsystem of AGORA2 Staphylococcus aureus M1199, a genome-scale metabolic model of Staphylococcus aureus M1199, version 2.01. It holds 11 reactions and 12 genes.

1. adenylsuccinate lyase (ADSL1r), EC 4.3.2.2
   N6-(1,2-Dicarboxyethyl)-AMP <=> AMP + Fumarate  (cytosol)
   Genes: U75_RS05515

2. adenylosuccinate lyase (ADSL2r), EC 4.3.2.2
   (S)-2-[5-Amino-1-(5-phospho-D-ribosyl)imidazole-4-carboxamido]succinate <=> 5-Amino-1-(5-Phospho-D-ribosyl)imidazole-4-carboxamide + Fumarate  (cytosol)
   Genes: U75_RS05515

3. Phosphoribosylaminoimidazolecarboxamide Formyltransferase (AICART), EC 2.1.2.3
   10-Formyltetrahydrofolate + 5-Amino-1-(5-Phospho-D-ribosyl)imidazole-4-carboxamide <=> 5-Formamido-1-(5-phospho-D-ribosyl)imidazole-4-carboxamide + 5,6,7,8-Tetrahydrofolate  (cytosol)
   Genes: 1158475.3.2104_12.peg

4. IMP Cyclohydrolase (IMPC), EC 2.1.2.3, 3.5.4.10
   H2O + IMP <=> 5-Formamido-1-(5-phospho-D-ribosyl)imidazole-4-carboxamide  (cytosol)
   Genes: 1158475.3.2104_12.peg

5. Glutamine Phosphoribosyldiphosphate Amidotransferase (GLUPRT), EC 2.4.2.14
   L-glutamine + H2O + 5-Phospho-alpha-D-ribose 1-diphosphate => L-glutamate + Diphosphate + 5-Phospho-beta-D-ribosylamine  (cytosol)
   Genes: 1158475.3.2101.peg

6. phosphoribosylglycinamide synthetase (PRAGS), EC 6.3.4.13
   ATP + Glycine + 5-Phospho-beta-D-ribosylamine => ADP + N1-(5-Phospho-D-ribosyl)glycinamide + H+ + phosphate  (cytosol)
   Genes: 1158475.3.2105.peg

7. phosphoribosylglycinamide formyltransferase, irreversible (GARFTi), EC 2.1.2.2
   10-Formyltetrahydrofolate + N1-(5-Phospho-D-ribosyl)glycinamide => N2-Formyl-N1-(5-phospho-D-ribosyl)glycinamide + H+ + 5,6,7,8-Tetrahydrofolate  (cytosol)
   Genes: 1158475.3.2103_3.peg

8. Phosphoribosylformylglycinamidine Synthase (PRFGS), EC 6.3.5.3
   ATP + N2-Formyl-N1-(5-phospho-D-ribosyl)glycinamide + L-glutamine + H2O => ADP + 2-(Formamido)-N1-(5-phospho-D-ribosyl)acetamidine + L-glutamate + H+ + phosphate  (cytosol)
   Genes: 1158475.3.2098_7.peg or 1158475.3.2099_6.peg or 1158475.3.2100_5.peg

9. phosphoribosylaminoimidazole synthase (PRAIS), EC 6.3.3.1
   ATP + 2-(Formamido)-N1-(5-phospho-D-ribosyl)acetamidine => ADP + 5-amino-1-(5-phospho-D-ribosyl)imidazole + 2 H+ + phosphate  (cytosol)
   Genes: 1158475.3.2102_8.peg

10. Phosphoribosylaminoimidazole carboxylase (AIRC4), EC 4.1.1.21
   5-amino-1-(5-phospho-D-ribosyl)imidazole + ATP + Bicarbonate => 5-amino-1-(5-phospho-D-ribosyl)imidazole-4-carboxylate + ADP + H+ + phosphate  (cytosol)
   Genes: 1158475.3.2095_22.peg or 1158475.3.2096_15.peg

11. phosphoribosylaminoimidazolesuccinocarboxamide synthase (PRASCSi), EC 6.3.2.6
   5-amino-1-(5-phospho-D-ribosyl)imidazole-4-carboxylate + L-aspartate + ATP => (S)-2-[5-Amino-1-(5-phospho-D-ribosyl)imidazole-4-carboxamido]succinate + ADP + H+ + phosphate  (cytosol)
   Genes: 1158475.3.2097_10.peg

Genes: U75_RS05515, 1158475.3.2104_12.peg, 1158475.3.2095_22.peg, 1158475.3.2096_15.peg, 1158475.3.2103_3.peg, 1158475.3.2101.peg, 1158475.3.2105.peg, 1158475.3.2102_8.peg, 1158475.3.2097_10.peg, 1158475.3.2098_7.peg, 1158475.3.2099_6.peg, 1158475.3.2100_5.peg